Organism: Escherichia coli
Category: Metabolic

Summary
Phospholipids are membrane components in E. coli. The major phospholipids of E. coli are phosphatidylethanolamine, phosphatidylglycerol and cardiolipin. All phospholipids contain sn-glycerol-3-phosphate esterified with fatty acids at the sn-1 and sn-2 positions. The reaction starts from a glycerone phosphate (dihydroxyacetone phosphate) produced in glycolysis. The glycerone phosphate is transformed to a sn-glycerol 3-phosphate (glycerol 3 phosphate) by NADPH driven glycerol-3-phosphate dehydrogenase. Sn-glycerol 3-phosphate is transformed to a 1-acyl-sn-glycerol 3-phosphate(1-oleyl-2-lyso-phosphatidate , 1-palmitoylglycerol 3-phosphate , 1-stearoyl-sn-glycerol 3-phosphate). This can be achieve by a sn-glycerol-3-phosphate 1-0-acyltransferase that interacts either with a long-chain acyl-CoA or with an acyl-[acp]. The 1-acyl-sn-glycerol 3-phosphate is transformed into a 1,2-diacyl-sn-glycerol 3-phosphate through a 1-acylglycerol-3-phosphate O-acyltransferase. This compound is then converted into a CPD-diacylglycerol through a CTP (phosphatidate cytididyltransferase. CPD-diacylglycerol can be transformed either to a L-1-phosphatidylserine or a L-1-phosphatidylglycerol-phosphate through a phosphatidylserine synthase or a phosphatidylglycerophosphate synthase respectively. The L-1-phosphatidylserine transforms into L-1-phosphatidylethanolamine through a phosphatidylserine decarboxylase, o the other hand L-1-phosphatidylglycerol-phosphate gets transformed into a L-1-phosphatidyl-glycerol through a phosphatidylglycerophosphatase. These 2 products combines produce a cardiolipin and a ethanolamine. The L-1 phosphatidyl-glycerol can also interact with cardiolipin synthase resulting in a glycerol and a cardiolipin.

References
PMID 26443744

Pathway: Phospholipid Biosynthesis CL(10:0/16:0/18:0/24:1(11Z)) (PW756810)